Aminosugar metabolism in Streptococcus equinus ATCC 9812
Subsystem of AGORA 1.03 Streptococcus equinus ATCC 9812, a genome-scale metabolic model of Streptococcus equinus ATCC 9812. It holds 10 reactions and 10 genes.

reaction | equation | compartment | EC | gene rule | PMID
ACGAMK: N-Acetylglucosamine Kinase | N-acetyl-D-glucosamine + ATP => N-acetyl-D-glucosamine 6-phosphate(2-) + ADP + proton | cytosol | 2.7.1.59 | - | -
AGDC: N-Acetylglucosamine-6-Phosphate Deacetylase | N-acetyl-D-glucosamine 6-phosphate(2-) + Water => acetate + D-Glucosamine 6-phosphate | cytosol | 3.5.1.25 | 525379.3.peg.1465 | -
G6PDA: Glucosamine-6-Phosphate Deaminase | D-Glucosamine 6-phosphate + Water => D-Fructose 6-phosphate + Ammonium | cytosol | 3.5.99.6 | 525379.3.peg.1070 | -
GF6PTA: Glutamine-Fructose-6-Phosphate Transaminase | D-Fructose 6-phosphate + L-glutamine => D-Glucosamine 6-phosphate + L-glutamate(1-) | cytosol | 2.6.1.16 | 525379.3.peg.1308 | -
AMANK: N-Acetyl-D-Mannosamine Kinase | N-acetyl-D-mannosamine + ATP => N-acetyl-D-mannosamine 6-phosphate(2-) + ADP + proton | cytosol | 2.7.1.60 | 525379.3.peg.1614 | -
CMPSAS: CMP Sialic Acid Synthase | N-acetylneuraminate + CTP => CMP-N-acetyl-beta-neuraminate(2-) + Diphosphate | cytosol | - | 525379.3.peg.173 | -
UAGDP: UDP-N-Acetylglucosamine Diphosphorylase | N-Acetyl-D-glucosamine 1-phosphate + proton + UTP => Diphosphate + UDP-N-acetyl-alpha-D-glucosamine(2-) | cytosol | 2.7.7.23 | 525379.3.peg.610 | -
UAG4E: UDP-N-Acetylglucosamine 4-Epimerase | UDP-N-acetyl-alpha-D-glucosamine(2-) <=> UDP-N-acetyl-D-galactosamine(2-) | cytosol | 5.1.3.2, 5.1.3.7 | 525379.3.peg.1599 | -
UAGCVT_r: UDP-N-acetylglucosamine 1-carboxyvinyltransferase (EC 2.5.1.7) | Phosphoenolpyruvate + UDP-N-acetyl-alpha-D-glucosamine(2-) <=> hydrogenphosphate + UDP-N-acetyl-3-O-(1-carboxyvinyl)-D-glucosamine | cytosol | 2.5.1.7 | 525379.3.peg.1126 or 525379.3.peg.1155 | -
UDPGALM: UDPgalactopyranose mutase | UDP-D-galactose(2-) => UDP-D-galacto-1,4-furanose | cytosol | 5.4.99.9 | 525379.3.peg.1264 | -